Biosynthesis of secondary metabolites - Pseudomonas serboccidentalis (part 2 of 2)
KEGG pathway plis01110
Organism: Pseudomonas serboccidentalis (Prokaryotes > Bacteria > other Gammaproteobacteria > Pseudomonas)
Genes are placed on KEGG's reference pathway by orthology. The organism may not use every step.
Only part of this genome's gene assignments is listed here.

## Further reactions
(R)-Pantoate + beta-Alanine <=> Pantothenate. ATP + (R)-Pantoate + beta-Alanine <=> AMP + Diphosphate + Pantothenate (R02473, EC 6.3.2.1). Catalysed by pantoate--beta-alanine ligase: panC (NN484_11955).
L-Arogenate <=> L-Phenylalanine. L-Arogenate <=> L-Phenylalanine + H2O + CO2 (R00691, EC 4.2.1.51). Catalysed by chorismate mutase / prephenate dehydratase: pheA.
L-Glutamate + L-Cysteine => gamma-L-Glutamyl-L-cysteine. ATP + L-Glutamate + L-Cysteine <=> ADP + Orthophosphate + gamma-L-Glutamyl-L-cysteine (R00894, EC 6.3.2.2). Catalysed by glutamate---cysteine ligase: gshA (NN484_13540).
trans,trans-Farnesyl diphosphate <=> di-trans,poly-cis-Undecaprenyl diphosphate. trans,trans-Farnesyl diphosphate + 8 Isopentenyl diphosphate <=> di-trans,poly-cis-Undecaprenyl diphosphate + 8 Diphosphate (R06447, EC 2.5.1.31). Catalysed by undecaprenyl diphosphate synthase: uppS (NN484_02100).
Acyl-carrier protein + Malonyl-CoA <=> Malonyl-[acyl-carrier protein]. Malonyl-CoA + Acyl-carrier protein <=> CoA + Malonyl-[acyl-carrier protein] (R01626, EC 2.3.1.39). Catalysed by [acyl-carrier-protein] S-malonyltransferase: fabD (NN484_17085).
Acetyl-CoA <=> Malonyl-CoA. ATP + Acetyl-CoA + HCO3- <=> ADP + Orthophosphate + Malonyl-CoA (R00742, EC 6.4.1.2). Catalysed by acetyl-CoA carboxylase, biotin carboxylase subunit: accC (NN484_20145); acetyl-CoA carboxylase carboxyl transferase subunit beta: accD (NN484_17775); acetyl-CoA carboxylase biotin carboxyl carrier protein: accB (NN484_20150).
Acetate <=> Acetyl-CoA. ATP + Acetate + CoA <=> AMP + Diphosphate + Acetyl-CoA (R00235, EC 6.2.1.1). Catalysed by acetyl-CoA synthetase: acs (NN484_22665).
cis-beta-D-Glucosyl-2-hydroxycinnamate <=> cis-2-Hydroxycinnamate. cis-beta-D-Glucosyl-2-hydroxycinnamate + H2O <=> cis-2-Hydroxycinnamate + D-Glucose (R04998, EC 3.2.1.21). Catalysed by beta-glucosidase: bglX (NN484_03045).
Malonyl-CoA <=> Dodecanoyl-[acyl-carrier protein]. Malonyl-CoA + Acetyl-CoA <=> Dodecanoyl-[acyl-carrier protein] (R11671). Catalysed by 3-oxoacyl-[acyl-carrier protein] reductase: NN484_10560, NN484_15545, fabG (NN484_17080), NN484_20325; enoyl-[acyl-carrier protein] reductase I: fabI (NN484_23760); [acyl-carrier-protein] S-malonyltransferase: fabD.
4-Hydroxybenzoyl-CoA <=> 4-Hydroxybenzoate. 4-Hydroxybenzoyl-CoA + H2O <=> 4-Hydroxybenzoate + CoA (R01301, EC 3.1.2.23). Catalysed by 4-hydroxybenzoyl-CoA thioesterase: ybgC (NN484_15035).
Pyruvate <=> Phosphoenolpyruvate. ATP + Pyruvate + H2O <=> AMP + Phosphoenolpyruvate + Orthophosphate (R00199, EC 2.7.9.2). Catalysed by pyruvate, water dikinase: ppsA (NN484_10655).
Pyruvate <=> Phosphoenolpyruvate. ATP + Pyruvate <=> ADP + Phosphoenolpyruvate (R00200, EC 2.7.1.40). Catalysed by pyruvate kinase: pyk (NN484_15255), pyk (NN484_18840).
Pyruvate <=> Acetyl-CoA. Pyruvate + CoA + NAD+ <=> Acetyl-CoA + CO2 + NADH + H+ (R00209, EC 1.2.1.104). Catalysed by pyruvate dehydrogenase E1 component: aceE (NN484_14585); dihydrolipoyl dehydrogenase: lpdA; pyruvate dehydrogenase E2 component (dihydrolipoyllysine-residue acetyltransferase): aceF (NN484_14580).
4-Coumarate <=> 4-Hydroxystyrene. 4-Coumarate <=> 4-Hydroxystyrene + CO2 (R02952, EC 4.1.1.102). Catalysed by flavin prenyltransferase: ubiX.
Sinapyl alcohol <=> Syringyl lignin (R03919, EC 1.11.1.21). Catalysed by catalase-peroxidase: katG (NN484_23880).
Dopamine <=> 3,4-Dihydroxyphenylacetaldehyde. Dopamine + H2O + Oxygen <=> 3,4-Dihydroxyphenylacetaldehyde + Ammonia + Hydrogen peroxide (R04300, EC 1.4.3.4). Catalysed by monoamine oxidase: NN484_04710.
Coniferyl alcohol <=> Guaiacyl lignin (R02596, EC 1.11.1.21). Catalysed by catalase-peroxidase: katG.
4-Coumaryl alcohol <=> p-Hydroxyphenyl lignin (R04007, EC 1.11.1.21). Catalysed by catalase-peroxidase: katG.
Dimethylallyl diphosphate <=> tRNA containing 6-isopentenyladenosine. Dimethylallyl diphosphate + tRNA adenine <=> Diphosphate + tRNA containing 6-isopentenyladenosine (R01122, EC 2.5.1.75). Catalysed by tRNA dimethylallyltransferase: miaA (NN484_19645).
Dimethylallyl diphosphate <=> 1-Hydroxy-2-methyl-2-butenyl 4-diphosphate. Dimethylallyl diphosphate + 2 Oxidized ferredoxin + H2O <=> 1-Hydroxy-2-methyl-2-butenyl 4-diphosphate + 2 Reduced ferredoxin + 2 H+ (R08210, EC 1.17.7.4). Catalysed by 4-hydroxy-3-methylbut-2-en-1-yl diphosphate reductase: ispH.
Menaquinone <=> Menaquinol. Menaquinone + H+ + NADH <=> Menaquinol + NAD+ (R02964, EC 1.6.5.2). Catalysed by NAD(P)H dehydrogenase (quinone): wrbA (NN484_22295).
Phylloquinol <=> Phylloquinone. Phylloquinone + NADH + H+ <=> Phylloquinol + NAD+ (R03816, EC 1.6.5.2). Catalysed by NAD(P)H dehydrogenase (quinone): wrbA.
2-Oxoglutarate <=> Succinyl-CoA. 2-Oxoglutarate + CoA + NAD+ <=> Succinyl-CoA + CO2 + NADH + H+ (R08549, EC 1.2.1.105). Catalysed by dihydrolipoyl dehydrogenase: lpdA; 2-oxoglutarate dehydrogenase E2 component (dihydrolipoamide succinyltransferase): odhB (NN484_18725).
L-Glutamate <=> 2-Oxoglutarate. 2 L-Glutamate + NADP+ <=> L-Glutamine + 2-Oxoglutarate + NADPH + H+ (R00114, EC 1.4.1.13). Catalysed by glutamate synthase (NADPH) large chain: gltB (NN484_14345).
L-Glutamate <=> L-Glutamyl 5-phosphate. ATP + L-Glutamate <=> ADP + L-Glutamyl 5-phosphate (R00239, EC 2.7.2.11). Catalysed by glutamate 5-kinase: proB (NN484_12205).
L-Glutamate <=> N-Acetyl-L-glutamate. Acetyl-CoA + L-Glutamate <=> CoA + N-Acetyl-L-glutamate (R00259, EC 2.3.1.1). Catalysed by glutamate N-acetyltransferase / amino-acid N-acetyltransferase: argJ (NN484_15135); amino-acid N-acetyltransferase: argA (NN484_05370).
N-Acetyl-L-glutamate <=> N-Acetyl-L-glutamate 5-phosphate. ATP + N-Acetyl-L-glutamate <=> ADP + N-Acetyl-L-glutamate 5-phosphate (R02649, EC 2.7.2.8). Catalysed by acetylglutamate kinase: argB (NN484_05975).
Uroporphyrinogen I <=> Coproporphyrinogen I. Uroporphyrinogen I <=> Coproporphyrinogen I + 4 CO2 (R04972, EC 4.1.1.37). Catalysed by uroporphyrinogen decarboxylase: hemE.
Heme <=> Heme O. Heme + H2O + trans,trans-Farnesyl diphosphate <=> Heme O + Diphosphate (R07411, EC 2.5.1.141). Catalysed by heme o synthase: cyoE (NN484_07220), cyoE (NN484_24905).
3-Phospho-D-glycerate <=> 3-Phospho-D-glyceroyl phosphate. ATP + 3-Phospho-D-glycerate <=> ADP + 3-Phospho-D-glyceroyl phosphate (R01512, EC 2.7.2.3). Catalysed by phosphoglycerate kinase: NN484_04605.
3-Phospho-D-glycerate <=> 3-Phosphonooxypyruvate. 3-Phospho-D-glycerate + NAD+ <=> 3-Phosphonooxypyruvate + NADH + H+ (R01513, EC 1.1.1.95). Catalysed by D-3-phosphoglycerate dehydrogenase / 2-oxoglutarate reductase: serA (NN484_05225).
Glycine <=> Hydrogen cyanide. Glycine + 2 Acceptor <=> Hydrogen cyanide + CO2 + 2 Reduced acceptor (R05704, EC 1.4.99.5). Catalysed by hydrogen cyanide synthase HcnA: hcnA (NN484_21100); hydrogen cyanide synthase HcnB: hcnB (NN484_21105).
L-Serine <=> Pyruvate. L-Serine <=> Pyruvate + Ammonia (R00220, EC 4.3.1.17, 4.3.1.19). Catalysed by L-serine dehydratase: NN484_01210; threonine dehydratase: ilvA (NN484_05195).
L-Serine <=> O-Phospho-L-serine. O-Phospho-L-serine + H2O <=> L-Serine + Orthophosphate (R00582, EC 3.1.3.3). Catalysed by phosphoserine phosphatase: serB (NN484_19545); phosphoserine / homoserine phosphotransferase: thrH.
O-Phospho-L-serine <=> 3-Phosphonooxypyruvate. O-Phospho-L-serine + 2-Oxoglutarate <=> 3-Phosphonooxypyruvate + L-Glutamate (R04173, EC 2.6.1.52). Catalysed by phosphoserine aminotransferase: serC (NN484_16695).
L-Homocysteine <=> L-Methionine. 5-Methyltetrahydrofolate + L-Homocysteine <=> Tetrahydrofolate + L-Methionine (R00946, EC 2.1.1.13). Catalysed by 5-methyltetrahydrofolate--homocysteine methyltransferase: metH (NN484_09515).
2-(2'-Methylthio)ethylmalic acid <=> 3-(2'-Methylthio)ethylmalic acid (R08620, EC 4.2.1.170). Catalysed by 3-isopropylmalate/(R)-2-methylmalate dehydratase large subunit: leuC.
L-Homocysteine <=> L-Methionine. 5-Methyltetrahydropteroyltri-L-glutamate + L-Homocysteine <=> Tetrahydropteroyltri-L-glutamate + L-Methionine (R04405, EC 2.1.1.14). Catalysed by 5-methyltetrahydropteroyltriglutamate--homocysteine methyltransferase: metE (NN484_08995).
2-Phospho-D-glycerate <=> Phosphoenolpyruvate. 2-Phospho-D-glycerate <=> Phosphoenolpyruvate + H2O (R00658, EC 4.2.1.11). Catalysed by enolase 1/2/3: eno (NN484_02180).
2-Phospho-D-glycerate <=> 3-Phospho-D-glycerate (R01518, EC 5.4.2.12). Catalysed by 2,3-bisphosphoglycerate-independent phosphoglycerate mutase: gpmI (NN484_13950).
Ammonia <=> Carbamoyl phosphate. ATP + Ammonia + HCO3- <=> ADP + Carbamoyl phosphate + H2O (R00150, EC 2.7.2.2). Catalysed by carbamate kinase: arcC (NN484_14940).
Ammonia <=> L-Glutamine. L-Glutamine + H2O <=> L-Glutamate + Ammonia (R00256, EC 3.5.1.2, 6.3.5.5). Catalysed by glutaminase: glsB (NN484_08140); carbamoyl-phosphate synthase large subunit: carB; carbamoyl-phosphate synthase small subunit: carA.
L-Proline <=> (S)-1-Pyrroline-5-carboxylate. L-Proline + NAD+ <=> (S)-1-Pyrroline-5-carboxylate + NADH + H+ (R01248, EC 1.5.1.2). Catalysed by pyrroline-5-carboxylate reductase: proC (NN484_04895).
L-Proline <=> (S)-1-Pyrroline-5-carboxylate. L-Proline + NADP+ <=> (S)-1-Pyrroline-5-carboxylate + NADPH + H+ (R01251, EC 1.5.1.2). Catalysed by pyrroline-5-carboxylate reductase: proC.
L-Proline <=> (S)-1-Pyrroline-5-carboxylate. L-Proline + Quinone <=> (S)-1-Pyrroline-5-carboxylate + Hydroquinone (R01253, EC 1.5.5.2). Catalysed by RHH-type transcriptional regulator, proline utilization regulon repressor / proline dehydrogenase / delta 1-pyrroline-5-carboxylate dehydrogenase: putA (NN484_14530).
ATP + Glycerol <=> ADP + sn-Glycerol 3-phosphate (R00847, EC 2.7.1.30). Catalysed by glycerol kinase: glpK (NN484_15680).
CDP-diacylglycerol <=> Phosphatidylserine. CDP-diacylglycerol + L-Serine <=> CMP + Phosphatidylserine (R01800, EC 2.7.8.8). Catalysed by CDP-diacylglycerol---serine O-phosphatidyltransferase: pssA (NN484_25725); CDP-diacylglycerol---serine O-phosphatidyltransferase: pssA (NN484_11820).
Phosphatidylserine <=> Phosphatidylethanolamine. Phosphatidylserine <=> Phosphatidylethanolamine + CO2 (R02055, EC 4.1.1.65). Catalysed by phosphatidylserine decarboxylase: asd (NN484_19555).
ADP <=> ATP. ATP + NDP <=> ADP + Nucleoside triphosphate (R00331, EC 2.7.4.6). Catalysed by nucleoside-diphosphate kinase: ndk (NN484_25145).
N-Acetyl-L-glutamate 5-semialdehyde <=> N-Acetyl-L-glutamate 5-phosphate. N-Acetyl-L-glutamate 5-semialdehyde + Orthophosphate + NADP+ <=> N-Acetyl-L-glutamate 5-phosphate + NADPH + H+ (R03443, EC 1.2.1.38). Catalysed by N-acetyl-gamma-glutamyl-phosphate reductase: argC (NN484_03850).
S-Adenosylmethioninamine + Putrescine <=> Spermidine. S-Adenosylmethioninamine + Putrescine <=> 5'-Methylthioadenosine + Spermidine (R01920, EC 2.5.1.16). Catalysed by spermidine synthase: speE (NN484_10435).
sn-Glycerol 3-phosphate <=> 1-Acyl-sn-glycerol 3-phosphate. sn-Glycerol 3-phosphate + Acyl-CoA <=> 1-Acyl-sn-glycerol 3-phosphate + CoA (R00851, EC 2.3.1.15). Catalysed by glycerol-3-phosphate O-acyltransferase: plsB (NN484_02005).
sn-Glycerol 3-phosphate <=> 1-Acyl-sn-glycerol 3-phosphate. Acyl phosphate + sn-Glycerol 3-phosphate <=> 1-Acyl-sn-glycerol 3-phosphate + Orthophosphate (R12241, EC 2.3.1.275). Catalysed by acyl phosphate:glycerol-3-phosphate acyltransferase: plsY (NN484_04060).
D-Ribulose 5-phosphate <=> D-Xylulose 5-phosphate (R01529, EC 5.1.3.1). Catalysed by ribulose-phosphate 3-epimerase: rpe (NN484_03935).
2-Polyprenyl-6-methoxyphenol <=> 2-Polyprenyl-6-methoxy-1,4-benzoquinone. 2-Polyprenyl-6-methoxyphenol + Oxygen <=> 2-Polyprenyl-6-methoxy-1,4-benzoquinone + H2O (R08773, EC 1.14.13.-). Catalysed by 2-octaprenyl-6-methoxyphenol hydroxylase: ubiH.
2-Polyprenyl-6-methoxy-1,4-benzoquinone <=> 2-Polyprenyl-3-methyl-6-methoxy-1,4-benzoquinone. 2-Polyprenyl-6-methoxy-1,4-benzoquinone + S-Adenosyl-L-methionine <=> 2-Polyprenyl-3-methyl-6-methoxy-1,4-benzoquinone + S-Adenosyl-L-homocysteine (R08774). Catalysed by demethylmenaquinone methyltransferase / 2-methoxy-6-polyprenyl-1,4-benzoquinol methylase: ubiE.
2-Polyprenyl-3-methyl-6-methoxy-1,4-benzoquinone <=> 2-Polyprenyl-3-methyl-5-hydroxy-6-methoxy-1,4-benzoquinone. 2-Polyprenyl-3-methyl-6-methoxy-1,4-benzoquinone + Reduced acceptor + Oxygen <=> 2-Polyprenyl-3-methyl-5-hydroxy-6-methoxy-1,4-benzoquinone + Acceptor + H2O (R08775, EC 1.14.13.-). Catalysed by 3-demethoxyubiquinol 3-hydroxylase: coq7.
D-Fructose 1,6-bisphosphate <=> Glycerone phosphate + D-Glyceraldehyde 3-phosphate (R01068, EC 4.1.2.13). Catalysed by fructose-bisphosphate aldolase, class II: fba (NN484_04590).
D-Glyceraldehyde 3-phosphate <=> Glycerone phosphate (R01015, EC 5.3.1.1). Catalysed by triosephosphate isomerase (TIM): tpiA (NN484_00455).
D-Glyceraldehyde 3-phosphate + D-Fructose 6-phosphate <=> D-Erythrose 4-phosphate + D-Xylulose 5-phosphate. D-Fructose 6-phosphate + D-Glyceraldehyde 3-phosphate <=> D-Erythrose 4-phosphate + D-Xylulose 5-phosphate (R01067, EC 2.2.1.1). Catalysed by transketolase: tkt (NN484_04615).
D-Glyceraldehyde 3-phosphate + Sedoheptulose 7-phosphate <=> D-Xylulose 5-phosphate + D-Ribose 5-phosphate. Sedoheptulose 7-phosphate + D-Glyceraldehyde 3-phosphate <=> D-Ribose 5-phosphate + D-Xylulose 5-phosphate (R01641, EC 2.2.1.1). Catalysed by transketolase: tkt.
D-Ribose 5-phosphate <=> D-Ribulose 5-phosphate (R01056, EC 5.3.1.6). Catalysed by ribose 5-phosphate isomerase A: rpiA (NN484_05200).
D-Glyceraldehyde 3-phosphate + Sedoheptulose 7-phosphate <=> D-Erythrose 4-phosphate + D-Fructose 6-phosphate. Sedoheptulose 7-phosphate + D-Glyceraldehyde 3-phosphate <=> D-Erythrose 4-phosphate + D-Fructose 6-phosphate (R08575, EC 2.2.1.2). Catalysed by transaldolase: tal (NN484_18195).
2-Oxoadipate <=> Glutaryl-CoA. 2-Oxoadipate + CoA + NAD+ <=> Glutaryl-CoA + CO2 + NADH + H+ (R01933, EC 1.2.1.-). Catalysed by dihydrolipoyl dehydrogenase: lpdA; 2-oxoglutarate dehydrogenase E2 component (dihydrolipoamide succinyltransferase): odhB.
Indole <=> L-Tryptophan. L-Serine + Indole <=> L-Tryptophan + H2O (R00674, EC 4.2.1.20). Catalysed by tryptophan synthase alpha chain: trpA.
S-Adenosyl-L-methionine <=> S-Adenosylmethioninamine. S-Adenosyl-L-methionine + H+ <=> S-Adenosylmethioninamine + CO2 (R00178, EC 4.1.1.50). Catalysed by S-adenosylmethionine decarboxylase: speD (NN484_03885).
L-Arginine <=> L-Citrulline. L-Arginine + H2O <=> L-Citrulline + Ammonia (R00552, EC 3.5.3.6). Catalysed by arginine deiminase: arcA (NN484_14930).
L-Arginine <=> Agmatine. L-Arginine <=> Agmatine + CO2 (R00566, EC 4.1.1.19). Catalysed by arginine decarboxylase: speA (NN484_20185).
Agmatine <=> N-Carbamoylputrescine. Agmatine + H2O <=> N-Carbamoylputrescine + Ammonia (R01416, EC 3.5.3.12). Catalysed by agmatine deiminase: aguA (NN484_13710).
(S)-Malate <=> Oxaloacetate. (S)-Malate + Quinone <=> Oxaloacetate + Hydroquinone (R00361, EC 1.1.5.4). Catalysed by malate dehydrogenase (quinone): mqo (NN484_07750), mqo (NN484_25920).
D-Glucose 1-phosphate <=> alpha-D-Glucose 6-phosphate (R00959, EC 5.4.2.2). Catalysed by phosphoglucomutase: pgm (NN484_24230).
alpha-D-Glucose 6-phosphate <=> beta-D-Glucose 6-phosphate (R02739, EC 5.3.1.9). Catalysed by glucose-6-phosphate isomerase: pgi (NN484_11965).
beta-D-Glucose 6-phosphate <=> D-Glucono-1,5-lactone 6-phosphate. beta-D-Glucose 6-phosphate + NADP+ <=> D-Glucono-1,5-lactone 6-phosphate + NADPH + H+ (R02736, EC 1.1.1.363, 1.1.1.49). Catalysed by glucose-6-phosphate 1-dehydrogenase: zwf (NN484_10085), zwf (NN484_14815).
D-Glucono-1,5-lactone 6-phosphate <=> 6-Phospho-D-gluconate. D-Glucono-1,5-lactone 6-phosphate + H2O <=> 6-Phospho-D-gluconate (R02035, EC 3.1.1.31). Catalysed by 6-phosphogluconolactonase: pgl (NN484_14810); 6-phosphogluconolactonase: NN484_09120.
6-Phospho-D-gluconate <=> D-Ribulose 5-phosphate. 6-Phospho-D-gluconate + NADP+ <=> D-Ribulose 5-phosphate + CO2 + NADPH + H+ (R01528, EC 1.1.1.44). Catalysed by 6-phosphogluconate dehydrogenase: gnd (NN484_10080).
6-Phospho-D-gluconate <=> D-Ribulose 5-phosphate. 6-Phospho-D-gluconate + NAD+ <=> D-Ribulose 5-phosphate + CO2 + NADH + H+ (R10221, EC 1.1.1.343). Catalysed by 6-phosphogluconate dehydrogenase: gnd.
beta-D-Glucose 6-phosphate <=> D-Glucono-1,5-lactone 6-phosphate. beta-D-Glucose 6-phosphate + NAD+ <=> D-Glucono-1,5-lactone 6-phosphate + NADH + H+ (R10907, EC 1.1.1.363). Catalysed by glucose-6-phosphate 1-dehydrogenase: zwf.
alpha-D-Glucose 6-phosphate <=> beta-D-Fructose 6-phosphate (R02740, EC 5.3.1.9). Catalysed by glucose-6-phosphate isomerase: pgi.
alpha-D-Glucose 6-phosphate <=> D-Fructose 6-phosphate (R13199, EC 5.3.1.9). Catalysed by glucose-6-phosphate isomerase: pgi.
D-Glucose 1-phosphate <=> D-Glucose 6-phosphate (R08639, EC 5.4.2.2). Catalysed by phosphoglucomutase: pgm.
D-Glucose 6-phosphate <=> D-Glucose. ATP + D-Glucose <=> ADP + D-Glucose 6-phosphate (R00299, EC 2.7.1.2). Catalysed by glucokinase: NN484_14870.
D-Glucose 6-phosphate <=> D-Fructose 6-phosphate (R00771, EC 5.3.1.9). Catalysed by glucose-6-phosphate isomerase: pgi.
1D-myo-Inositol 3-phosphate <=> myo-Inositol. 1D-myo-Inositol 3-phosphate + H2O <=> myo-Inositol + Orthophosphate (R01187, EC 3.1.3.25). Catalysed by myo-inositol-1(or 4)-monophosphatase: suhB (NN484_25090).
Starch <=> D-Glucose 1-phosphate. Starch + Orthophosphate <=> Amylose + D-Glucose 1-phosphate (R02111, EC 2.4.1.1). Catalysed by glycogen phosphorylase: NN484_14025; 4-alpha-glucanotransferase: malQ (NN484_25345).
Starch <=> Maltose + Dextrin. Starch <=> Dextrin + Maltose (R02112, EC 3.2.1.1). Catalysed by maltose alpha-D-glucosyltransferase / alpha-amylase: treS (NN484_26790).
Maltodextrin <=> Maltose. Maltodextrin + H2O <=> Maltose (R11262, EC 3.2.1.1). Catalysed by maltose alpha-D-glucosyltransferase / alpha-amylase: treS.
L-Homoserine <=> O-Succinyl-L-homoserine. Succinyl-CoA + L-Homoserine <=> CoA + O-Succinyl-L-homoserine (R01777, EC 2.3.1.46). Catalysed by homoserine O-acetyltransferase/O-succinyltransferase: NN484_04910.
Succinate <=> Succinyl-CoA. ATP + Succinate + CoA <=> ADP + Orthophosphate + Succinyl-CoA (R00405, EC 6.2.1.5). Catalysed by succinyl-CoA synthetase alpha subunit: sucD (NN484_18710); succinyl-CoA synthetase beta subunit: sucC (NN484_18715).
Succinate <=> Fumarate. Quinone + Succinate <=> Hydroquinone + Fumarate (R02164, EC 1.3.5.1). Catalysed by succinate dehydrogenase flavoprotein subunit: sdhA (NN484_18740); succinate dehydrogenase iron-sulfur subunit: NN484_18735; succinate dehydrogenase cytochrome b subunit: sdhC (NN484_18750); succinate dehydrogenase membrane anchor subunit: sdhD (NN484_18745).
L-Threonine <=> 2-Oxobutanoate. L-Threonine <=> 2-Oxobutanoate + Ammonia (R00996, EC 4.3.1.19). Catalysed by threonine dehydratase: ilvA.
Fe-coproporphyrin III <=> Coproporphyrin III. Fe-coproporphyrin III + 2 H+ <=> Coproporphyrin III + Fe2+ (R11329, EC 4.99.1.9). Catalysed by protoporphyrin/coproporphyrin ferrochelatase: hemH.
Aminofructose 6-phosphate <=> Iminoerythrose 4-phosphate. Aminofructose 6-phosphate + D-Ribose 5-phosphate <=> Iminoerythrose 4-phosphate + Sedoheptulose 7-phosphate (R06590, EC 2.2.1.1). Catalysed by transketolase: tkt.
AMP <=> ADP. ATP + AMP <=> 2 ADP (R00127, EC 2.7.4.3). Catalysed by adenylate kinase: adk (NN484_01935).
IMP <=> 1-(5'-Phosphoribosyl)-5-formamido-4-imidazolecarboxamide. IMP + H2O <=> 1-(5'-Phosphoribosyl)-5-formamido-4-imidazolecarboxamide (R01127, EC 3.5.4.10). Catalysed by phosphoribosylaminoimidazolecarboxamide formyltransferase / IMP cyclohydrolase: purH (NN484_20120).
IMP <=> Xanthosine 5'-phosphate. IMP + NAD+ + H2O <=> Xanthosine 5'-phosphate + NADH + H+ (R01130, EC 1.1.1.205). Catalysed by IMP dehydrogenase: guaB (NN484_25230).
Xanthosine 5'-phosphate <=> Xanthosine. Xanthosine 5'-phosphate + H2O <=> Xanthosine + Orthophosphate (R02719, EC 3.1.3.5). Catalysed by 5'/3'-nucleotidase: surE (NN484_02220).
Sulfate <=> Adenylyl sulfate. ATP + Sulfate <=> Diphosphate + Adenylyl sulfate (R00529, EC 2.7.7.4). Catalysed by bifunctional enzyme CysN/CysC: cysN (NN484_01010); sulfate adenylyltransferase subunit 2: cysD (NN484_01005).
N-Acetylornithine <=> L-Ornithine. N-Acetylornithine + H2O <=> Acetate + L-Ornithine (R00669, EC 3.5.1.16). Catalysed by acetylornithine deacetylase: argE (NN484_05375), argE (NN484_08625).
5-Phosphoribosylamine <=> 5-Phospho-alpha-D-ribose 1-diphosphate. 5-Phosphoribosylamine + Diphosphate + L-Glutamate <=> L-Glutamine + 5-Phospho-alpha-D-ribose 1-diphosphate + H2O (R01072, EC 2.4.2.14). Catalysed by amidophosphoribosyltransferase: purF (NN484_17755).
Butanoyl-CoA <=> Crotonoyl-CoA. Butanoyl-CoA + FAD <=> FADH2 + Crotonoyl-CoA (R01175, EC 1.3.8.7). Catalysed by acyl-CoA dehydrogenase: NN484_11795.
beta-D-Glucose <=> beta-D-Glucose 6-phosphate. ATP + beta-D-Glucose <=> ADP + beta-D-Glucose 6-phosphate (R01600, EC 2.7.1.2). Catalysed by glucokinase: NN484_14870.
alpha-D-Glucose <=> alpha-D-Glucose 6-phosphate. ATP + alpha-D-Glucose <=> ADP + alpha-D-Glucose 6-phosphate (R01786, EC 2.7.1.2). Catalysed by glucokinase: NN484_14870.
(S)-3-Hydroxybutanoyl-CoA <=> Acetoacetyl-CoA. (S)-3-Hydroxybutanoyl-CoA + NAD+ <=> Acetoacetyl-CoA + NADH + H+ (R01975, EC 1.1.1.35). Catalysed by 3-hydroxyacyl-CoA dehydrogenase / enoyl-CoA hydratase / 3-hydroxybutyryl-CoA epimerase / enoyl-CoA isomerase: fadB (NN484_18360).
N-Acetylornithine <=> N-Acetyl-L-glutamate 5-semialdehyde. N-Acetylornithine + 2-Oxoglutarate <=> N-Acetyl-L-glutamate 5-semialdehyde + L-Glutamate (R02283, EC 2.6.1.11). Catalysed by acetylornithine/N-succinyldiaminopimelate aminotransferase: NN484_04155, NN484_24955.
Prunasin <=> Mandelonitrile. Prunasin + H2O <=> Mandelonitrile + D-Glucose (R02558, EC 3.2.1.21). Catalysed by beta-glucosidase: bglX.
(R,R)-Butane-2,3-diol <=> (R)-Acetoin. (R,R)-Butane-2,3-diol + NAD+ <=> (R)-Acetoin + NADH + H+ (R02946, EC 1.1.1.4). Catalysed by (R,R)-butanediol dehydrogenase / meso-butanediol dehydrogenase / diacetyl reductase: NN484_12595.
Prunasin <=> Amygdalin. Prunasin + D-Glucose <=> Amygdalin + H2O (R02985, EC 3.2.1.21). Catalysed by beta-glucosidase: bglX.
(S)-3-Hydroxybutanoyl-CoA <=> Crotonoyl-CoA. (S)-3-Hydroxybutanoyl-CoA <=> Crotonoyl-CoA + H2O (R03026, EC 4.2.1.17). Catalysed by 3-hydroxyacyl-CoA dehydrogenase / enoyl-CoA hydratase / 3-hydroxybutyryl-CoA epimerase / enoyl-CoA isomerase: fadB.
(S)-2-Methylbutanoyl-CoA <=> 2-Methylbut-2-enoyl-CoA. (S)-2-Methylbutanoyl-CoA + Acceptor <=> 2-Methylbut-2-enoyl-CoA + Reduced acceptor (R03172, EC 1.3.8.7). Catalysed by acyl-CoA dehydrogenase: NN484_11795.
5-Phosphoribosylamine <=> 5'-Phosphoribosylglycinamide. ATP + 5-Phosphoribosylamine + Glycine <=> ADP + Orthophosphate + 5'-Phosphoribosylglycinamide (R04144, EC 6.3.4.13). Catalysed by phosphoribosylamine---glycine ligase: purD (NN484_20115).
5'-Phosphoribosylglycinamide <=> 5'-Phosphoribosyl-N-formylglycinamide. 10-Formyltetrahydrofolate + 5'-Phosphoribosylglycinamide <=> Tetrahydrofolate + 5'-Phosphoribosyl-N-formylglycinamide (R04325, EC 2.1.2.2). Catalysed by phosphoribosylglycinamide formyltransferase 1: purN (NN484_18640).
5'-Phosphoribosyl-N-formylglycinamide <=> 2-(Formamido)-N1-(5'-phosphoribosyl)acetamidine. ATP + 5'-Phosphoribosyl-N-formylglycinamide + L-Glutamine + H2O <=> ADP + Orthophosphate + 2-(Formamido)-N1-(5'-phosphoribosyl)acetamidine + L-Glutamate (R04463, EC 6.3.5.3). Catalysed by phosphoribosylformylglycinamidine synthase: purL (NN484_01590).
2-(Formamido)-N1-(5'-phosphoribosyl)acetamidine <=> Aminoimidazole ribotide. ATP + 2-(Formamido)-N1-(5'-phosphoribosyl)acetamidine <=> ADP + Orthophosphate + Aminoimidazole ribotide (R04208, EC 6.3.3.1). Catalysed by phosphoribosylformylglycinamidine cyclo-ligase: purM (NN484_18635).
5-Carboxyamino-1-(5-phospho-D-ribosyl)imidazole <=> 1-(5-Phospho-D-ribosyl)-5-amino-4-imidazolecarboxylate (R07405, EC 5.4.99.18). Catalysed by 5-(carboxyamino)imidazole ribonucleotide mutase: purE (NN484_06390).
1-(5'-Phosphoribosyl)-5-amino-4-(N-succinocarboxamide)-imidazole <=> 1-(5'-Phosphoribosyl)-5-amino-4-imidazolecarboxamide. 1-(5'-Phosphoribosyl)-5-amino-4-(N-succinocarboxamide)-imidazole <=> Fumarate + 1-(5'-Phosphoribosyl)-5-amino-4-imidazolecarboxamide (R04559, EC 4.3.2.2). Catalysed by adenylosuccinate lyase: purB (NN484_20745).
1-(5'-Phosphoribosyl)-5-amino-4-imidazolecarboxamide <=> 1-(5'-Phosphoribosyl)-5-formamido-4-imidazolecarboxamide. 10-Formyltetrahydrofolate + 1-(5'-Phosphoribosyl)-5-amino-4-imidazolecarboxamide <=> Tetrahydrofolate + 1-(5'-Phosphoribosyl)-5-formamido-4-imidazolecarboxamide (R04560, EC 2.1.2.3). Catalysed by phosphoribosylaminoimidazolecarboxamide formyltransferase / IMP cyclohydrolase: purH.
5'-Phosphoribosylglycinamide <=> 5'-Phosphoribosyl-N-formylglycinamide. Formate + ATP + 5'-Phosphoribosylglycinamide <=> ADP + Orthophosphate + 5'-Phosphoribosyl-N-formylglycinamide (R06974, EC 6.3.1.21). Catalysed by phosphoribosylglycinamide formyltransferase 2: purT (NN484_01660).
(2S,3S)-3-Hydroxy-2-methylbutanoyl-CoA <=> 2-Methylacetoacetyl-CoA. (2S,3S)-3-Hydroxy-2-methylbutanoyl-CoA + NAD+ <=> 2-Methylacetoacetyl-CoA + NADH + H+ (R04203, EC 1.1.1.35). Catalysed by 3-hydroxyacyl-CoA dehydrogenase / enoyl-CoA hydratase / 3-hydroxybutyryl-CoA epimerase / enoyl-CoA isomerase: fadB.
(2S,3S)-3-Hydroxy-2-methylbutanoyl-CoA <=> 2-Methylbut-2-enoyl-CoA. (2S,3S)-3-Hydroxy-2-methylbutanoyl-CoA <=> 2-Methylbut-2-enoyl-CoA + H2O (R04204, EC 4.2.1.17). Catalysed by 3-hydroxyacyl-CoA dehydrogenase / enoyl-CoA hydratase / 3-hydroxybutyryl-CoA epimerase / enoyl-CoA isomerase: fadB.
2-Octaprenyl-6-methoxy-1,4-benzoquinone <=> 2-Octaprenyl-3-methyl-6-methoxy-1,4-benzoquinone. 2-Octaprenyl-6-methoxy-1,4-benzoquinone + S-Adenosyl-L-methionine <=> 2-Octaprenyl-3-methyl-6-methoxy-1,4-benzoquinone + S-Adenosyl-L-homocysteine (R04990). Catalysed by demethylmenaquinone methyltransferase / 2-methoxy-6-polyprenyl-1,4-benzoquinol methylase: ubiE.
2-Octaprenyl-3-methyl-5-hydroxy-6-methoxy-1,4-benzoquinone <=> Ubiquinone-8. 2-Octaprenyl-3-methyl-5-hydroxy-6-methoxy-1,4-benzoquinone + S-Adenosyl-L-methionine <=> Ubiquinone-8 + S-Adenosyl-L-homocysteine (R05614, EC 2.1.1.64). Catalysed by 2-polyprenyl-6-hydroxyphenyl methylase / 3-demethylubiquinone-9 3-methyltransferase: ubiG.
meso-2,3-Butanediol <=> (S)-Acetoin. meso-2,3-Butanediol + NAD+ <=> (S)-Acetoin + NADH + H+ (R10504, EC 1.1.1.-). Catalysed by (R,R)-butanediol dehydrogenase / meso-butanediol dehydrogenase / diacetyl reductase: NN484_12595.
Tabtoxinine-beta-lactam <=> N1-Acetyl-tabtoxinine-beta-lactam. Acetyl-CoA + Tabtoxinine-beta-lactam <=> CoA + N1-Acetyl-tabtoxinine-beta-lactam (R10893, EC 2.3.1.-). Catalysed by acetyltransferase: NN484_19960.
UDP-glucose <=> D-Glucose 1-phosphate. UTP + D-Glucose 1-phosphate <=> Diphosphate + UDP-glucose (R00289, EC 2.7.7.9). Catalysed by UTP--glucose-1-phosphate uridylyltransferase: galU (NN484_10065), galU (NN484_18140).
(S)-3-Methyl-2-oxopentanoic acid + Enzyme N6-(lipoyl)lysine <=> [Dihydrolipoyllysine-residue (2-methylpropanoyl)transferase] S-(2-methylbutanoyl)dihydrolipoyllysine + CO2 (R04225, EC 1.2.4.4). Catalysed by 2-oxoisovalerate dehydrogenase E1 component subunit alpha: NN484_21270.
Enzyme N6-(dihydrolipoyl)lysine + NAD+ <=> Enzyme N6-(lipoyl)lysine + NADH + H+ (R07618, EC 1.8.1.4). Catalysed by dihydrolipoyl dehydrogenase: lpdA.

## Other genes on the map
glpE (NN484_04025): thiosulfate sulfurtransferase [K02439; EC 2.8.1.1]
plsX (NN484_17090): phosphate acyltransferase [K03621; EC 2.3.1.274]

## Modules complete in this genome
Valine/isoleucine biosynthesis, pyruvate => valine / 2-oxobutanoate => isoleucine (M00019)
Shikimate pathway, phosphoenolpyruvate + erythrose-4P => chorismate (M00022)
Tryptophan biosynthesis, chorismate => tryptophan (M00023)
Phenylalanine biosynthesis, chorismate => phenylpyruvate => phenylalanine (M00024)
Riboflavin biosynthesis, plants and bacteria, GTP => riboflavin/FMN/FAD (M00125)
Histidine biosynthesis, PRPP => histidine (M00026)
Ubiquinone biosynthesis, prokaryotes, chorismate (+ polyprenyl-PP) => ubiquinol (M00117)
Pantothenate biosynthesis, valine/L-aspartate => pantothenate (M00119)
Heme biosynthesis, plants and bacteria, glutamate => heme (M00121)
Leucine biosynthesis, 2-oxoisovalerate => 2-oxoisocaproate (M00432)
dTDP-L-Rha biosynthesis, Glc-1P => dTDP-L-Rha (M00793)
